# Aminobenzoate degradation - Paraburkholderia sp. 22B1P
KEGG pathway pazz00627
Organism: Paraburkholderia sp. 22B1P (Prokaryotes > Bacteria > Betaproteobacteria > Paraburkholderia)
The steps and any description are KEGG's general ones. This genome's genes are matched to them by orthology.
Only part of this genome's gene assignments is listed here.
Class: Metabolism > Xenobiotics biodegradation and metabolism

[Reactions]
* Anthranilate => Catechol. Anthranilate + Oxygen + NADH + H+ <=> Catechol + Ammonia + CO2 + NAD+ (R00823, EC 1.14.12.1). Catalysed by anthranilate 1,2-dioxygenase large subunit: PBP221_13500; anthranilate 1,2-dioxygenase small subunit: PBP221_13510.
* Anthranilate => Catechol. Anthranilate + Oxygen + NADPH + H+ <=> Catechol + Ammonia + CO2 + NADP+ (R00825, EC 1.14.12.1). Catalysed by anthranilate 1,2-dioxygenase large subunit: PBP221_13500; anthranilate 1,2-dioxygenase small subunit: PBP221_13510.
* Anthranilate => Anthraniloyl-CoA. ATP + Anthranilate + CoA <=> AMP + Diphosphate + Anthraniloyl-CoA (R00982, EC 6.2.1.32). Catalysed by 2-aminobenzoate-CoA ligase: PBP221_56730.
* Anthraniloyl-CoA => 2-Amino-5-oxocyclohex-1-enecarbonyl-CoA. Anthraniloyl-CoA + Oxygen + 2 NADH + 2 H+ <=> 2-Amino-5-oxocyclohex-1-enecarbonyl-CoA + H2O + 2 NAD+ (R03998, EC 1.14.13.40). Catalysed by anthraniloyl-CoA monooxygenase: PBP221_56660.
* Anthraniloyl-CoA => 2-Amino-5-oxocyclohex-1-enecarbonyl-CoA. Anthraniloyl-CoA + Oxygen + 2 NADPH + 2 H+ <=> 2-Amino-5-oxocyclohex-1-enecarbonyl-CoA + H2O + 2 NADP+ (R03999, EC 1.14.13.40). Catalysed by anthraniloyl-CoA monooxygenase: PBP221_56660.
* Benzoyl phosphate => Benzoate. Benzoyl phosphate + H2O <=> Benzoate + Orthophosphate (R01421, EC 3.6.1.7). Catalysed by acylphosphatase: PBP221_33340.
* Benzoate => Benzoyl-CoA. ATP + Benzoate + CoA <=> AMP + Diphosphate + Benzoyl-CoA (R01422, EC 6.2.1.25). Catalysed by benzoate-CoA ligase: PBP221_10560.
* Vanillate => 3,4-Dihydroxybenzoate. Vanillate + Oxygen + NADH + H+ <=> 3,4-Dihydroxybenzoate + NAD+ + H2O + Formaldehyde (R05274, EC 1.14.13.82). Catalysed by vanillate monooxygenase ferredoxin subunit: PBP221_79230.
* Links Ferulate and Feruloyl-CoA. Ferulate + CoA + ATP <=> Feruloyl-CoA + Products of ATP breakdown (R05744, EC 6.2.1.34). Catalysed by trans-feruloyl-CoA synthase: PBP221_05780, PBP221_58270.
* Phenol => Catechol. Phenol + Oxygen + NADPH + H+ <=> Catechol + NADP+ + H2O (R00815, EC 1.14.13.7). Catalysed by phenol 2-monooxygenase (NADPH): PBP221_45080.
* Phenol => 4-Hydroxybenzoate. 4-Hydroxybenzoate <=> Phenol + CO2 (R01238, EC 4.1.1.61). Catalysed by flavin prenyltransferase: PBP221_29090, PBP221_64030.
* Crotonoyl-CoA => (S)-3-Hydroxybutanoyl-CoA. (S)-3-Hydroxybutanoyl-CoA <=> Crotonoyl-CoA + H2O (R03026, EC 4.2.1.17). Catalysed by enoyl-CoA hydratase: PBP221_28710, PBP221_48610, PBP221_58690.
* Benzonitrile => Benzoate. Benzonitrile + 2 H2O <=> Benzoate + Ammonia (R05591, EC 3.5.5.1). Catalysed by nitrilase: PBP221_45040, PBP221_57770, PBP221_69070.
* Benzonitrile => Benzamide. Benzonitrile + H2O <=> Benzamide (R05596, EC 4.2.1.84). Catalysed by nitrile hydratase subunit alpha: nthA (PBP221_40310), nthA (PBP221_55000), nthA (PBP221_57490); nitrile hydratase subunit beta: nthB (PBP221_40320), nthB (PBP221_54990), nthB (PBP221_57500).
* Benzamide => Benzoate. Benzamide + H2O <=> Benzoate + Ammonia (R05590, EC 3.5.1.4). Catalysed by amidase: PBP221_01130, PBP221_15210, PBP221_41370, PBP221_45340, PBP221_64590, PBP221_66060, PBP221_70340, PBP221_76540, PBP221_76770.
* 2-Pyrone-4,6-dicarboxylate => (1E)-4-Oxobut-1-ene-1,2,4-tricarboxylate. 2-Pyrone-4,6-dicarboxylate + H2O <=> (1E)-4-Oxobut-1-ene-1,2,4-tricarboxylate (R04277, EC 3.1.1.57). Catalysed by 2-pyrone-4,6-dicarboxylate lactonase: PBP221_63020, PBP221_73300.
* Gallate => (1E)-4-Oxobut-1-ene-1,2,4-tricarboxylate. Gallate + Oxygen <=> (1E)-4-Oxobut-1-ene-1,2,4-tricarboxylate (R09565, EC 1.13.11.57). Catalysed by gallate dioxygenase: PBP221_37720.
